Pathway: Fructose and mannose metabolism - Bacillus thuringiensis YBT-1518
KEGG pathway bthu00051
Organism: Bacillus thuringiensis YBT-1518 (Prokaryotes > Bacteria > Bacilli > Bacillus)
Genes are placed on KEGG's reference pathway by orthology. The organism may not use every step.
Class: Metabolism > Carbohydrate metabolism

GDP-Man biosynthesis, Man => GDP-Man (module M01015, partly present):
Step 1: D-Mannose => D-Mannose 6-phosphate. Reaction R01326. No gene is listed for this step.
Step 2: D-Mannose 6-phosphate <=> D-Mannose 1-phosphate (R01818, EC 5.4.2.8). Catalysed by mannose-1-phosphate guanylyltransferase / phosphomannomutase: YBT1518_23555.
Step 3: D-Mannose 1-phosphate => GDP-mannose. GTP + D-Mannose 1-phosphate <=> Diphosphate + GDP-mannose (R00885, EC 2.7.7.13). Catalysed by mannose-1-phosphate guanylyltransferase / phosphomannomutase: YBT1518_23555.

Further reactions:
- D-Fructose 6-phosphate => D-Fructose 1,6-bisphosphate. ATP + D-Fructose 6-phosphate <=> ADP + D-Fructose 1,6-bisphosphate (R00756, EC 2.7.1.11). Catalysed by 6-phosphofructokinase 1: YBT1518_25420.
- D-Fructose 1,6-bisphosphate => D-Fructose 6-phosphate. D-Fructose 1,6-bisphosphate + H2O <=> D-Fructose 6-phosphate + Orthophosphate (R00762, EC 3.1.3.11). Catalysed by fructose-1,6-bisphosphatase II: YBT1518_27585, glpX (YBT1518_30005).
- D-Fructose 1,6-bisphosphate <=> D-Glyceraldehyde 3-phosphate. D-Fructose 1,6-bisphosphate <=> Glycerone phosphate + D-Glyceraldehyde 3-phosphate (R01068, EC 4.1.2.13). Catalysed by fructose-bisphosphate aldolase, class II: YBT1518_30015.
- D-Glyceraldehyde 3-phosphate <=> Glycerone phosphate (R01015, EC 5.3.1.1). Catalysed by triosephosphate isomerase (TIM): tpiA (YBT1518_28585).
- D-Fructose 1-phosphate <=> Glycerone phosphate + D-Glyceraldehyde (R02568, EC 4.1.2.13). Catalysed by fructose-bisphosphate aldolase, class II: YBT1518_30015.
- D-Glyceraldehyde => D-Glyceraldehyde 3-phosphate. ATP + D-Glyceraldehyde <=> ADP + D-Glyceraldehyde 3-phosphate (R01059, EC 2.7.1.28). Catalysed by triose/dihydroxyacetone kinase / FAD-AMP lyase (cyclizing): YBT1518_05885.
- D-Fructose 1-phosphate => D-Fructose 1,6-bisphosphate. ATP + D-Fructose 1-phosphate <=> ADP + D-Fructose 1,6-bisphosphate (R13203, EC 2.7.1.56). Catalysed by 1-phosphofructokinase: YBT1518_20400.
- D-Fructose => D-Fructose 1-phosphate. Protein N(pi)-phospho-L-histidine + D-Fructose <=> Protein histidine + D-Fructose 1-phosphate (R03232, EC 2.7.1.202). Catalysed by fructose PTS system EIIBC or EIIC component: YBT1518_20395.
- L-Fuculose 1-phosphate => (S)-Lactaldehyde + Glycerone phosphate. L-Fuculose 1-phosphate <=> Glycerone phosphate + (S)-Lactaldehyde (R02262, EC 4.1.2.17). Catalysed by L-fuculose-phosphate aldolase: YBT1518_02145.
- D-Allose 6-phosphate <=> D-Allulose 6-phosphate (R09030, EC 5.3.1.6). Catalysed by ribose 5-phosphate isomerase B: YBT1518_29920.
- L-Fucose => L-Fucono-1,5-lactone. L-Fucose + NAD+ <=> L-Fucono-1,5-lactone + NADH + H+ (R08926, EC 1.1.1.122). Catalysed by D-threo-aldose 1-dehydrogenase: YBT1518_18515.
